Path2Models BMID000000142806: Tropane, piperidine and pyridine alkaloid biosynthesis
Organism: Sinorhizobium meliloti 2011
3 reactions and 8 genes.
The model assigns no subsystems; reactions are grouped by the KEGG pathway of their KEGG reaction, so a group may be only a fragment of its pathway. Arrows are two-way because the pipeline did not curate directions.

- 2-oxoglutarate + L-phenylalanine <-> keto-phenylpyruvate + L-glutamate in the intracellular. L-Phenylalanine:2-oxoglutarate aminotransferase (EC 2.6.1.1, 2.6.1.24, 2.6.1.42, 2.6.1.5, 2.6.1.57, 2.6.1.58, 2.6.1.60, 2.6.1.7, 2.6.1.9), encoded by SM2011_c00387 or SM2011_a0387 or SM2011_c00710 or SM2011_c02393 or SM2011_c03885 or SM2011_c01578 or SM2011_c04386. KEGG R00694.
- pyruvate + L-phenylalanine <-> keto-phenylpyruvate + L-alanine zwitterion in the intracellular. L-phenylalanine:pyruvate aminotransferase (EC 2.6.1.58), encoded by SM2011_a0387 or SM2011_c00387 or SM2011_c00710 or SM2011_c01578 or SM2011_c02393 or SM2011_c03885 or SM2011_c04386. KEGG R00692.
- NH4(+) + sym-homospermidinium(3+) <-> 2 putrescine in the intracellular. putrescine:putrescine 4-aminobutyltransferase (ammonia-forming) (EC 2.5.1.44), encoded by SM2011_c04016. KEGG R00018.